Taurine and hypotaurine metabolism in an organism or community that the file does not name
Subsystem of Pseudomonas_SEED_model (YongNie-PKU/GSMM-models), a genome-scale metabolic model of an organism or community that the file does not name. It holds 4 reactions and 5 genes.
The model file names no subsystems; reactions are grouped by the subsystem or pathway that their identifiers have in BiGG, VMH, KEGG or MetaCyc, so a group may be only a fragment of its pathway.

1. L-arginine:taurine amidinotransferase, EC 2.1.4.1
   L-Arginine + Taurine ⇌ Ornithine + Taurocyamine  (cytosol_0)
   Genes: ENSB:1KfpdY5y9oTg_z1

2. acetyl CoA phosphate acetyltransferase, EC 2.3.1.8
   Phosphate + Acetyl-CoA ⇌ CoA + Acetylphosphate  (cytosol_0)
   Genes: ENSB:6sUX-RRBOeXzLzy

3. acetyl phosphate sulfite S acetyltransferase acyl phosphate hydrolysing 2 oxoethyl forming, EC 2.3.3.15
   Phosphate + Sulfoacetaldehyde ⇌ Sulfite + Acetylphosphate  (cytosol_0)
   Genes: ENSB:7jYl8kSeFsIJFze

4. Taurine, 2-oxoglutarate:O2 oxidoreductase (sulfite-forming), EC 1.14.11.17
   O2 + 2-Oxoglutarate + Taurine → CO2 + Succinate + Sulfite + Aminoacetaldehyde  (cytosol_0)
   Genes: ENSB:DjS58Vt6yxzxh2i or ENSB:Pf0kXK2lonjhljq